One subsystem of output_orthofinder_from_sf301 (PaulineGHG/aucomana), a genome-scale metabolic model of an organism or community that the file does not name: 4 reactions and 4 genes.

- α-D-Kdo-(2→4)-α-D-Kdo-(2→6)-lipid A (E. coli) + ADP-L-glycero-β-D-manno-heptose -> heptosyl-Kdo2-lipid A + ADP + H+ in the cytosol. heptosyl transferase I, encoded by c4447.
- heptosyl-Kdo2-lipid A + ADP-L-glycero-β-D-manno-heptose -> H+ + (heptosyl)2-Kdo2-lipid A + ADP in the cytosol. ADP-heptose--lps heptosyltransferase II, encoded by c4446.
- UDP-α-D-glucose + (heptosyl)2-Kdo2-lipid A -> H+ + glucosyl-(heptosyl)2-Kdo2-lipid A + UDP in the cytosol. LPS alpha1,3-glucosyltransferase, encoded by c4455.
- UDP-α-D-glucose + galactosyl-(glucosyl)2-(heptosyl)3-Kdo2-lipid A-bisphosphate -> galactosyl-(glucosyl)3-(heptosyl)3-Kdo2-lipid A-bisphosphate + UDP + H+ in the cytosol. putative UDP-glucose:(galactosyl) LPS alpha1,2-glucosyltransferase, encoded by c4452.

Genes: c4446, c4447, c4455, c4452

Subsystem: lipid A-core biosynthesis (E. coli K-12)